Glycerolipid metabolism in Thermanaerovibrio acidaminovorans (strain ATCC 49978 / DSM 6589 / Su883)
Subsystem of Path2Models BMID000000141384, a genome-scale metabolic model of Thermanaerovibrio acidaminovorans (strain ATCC 49978 / DSM 6589 / Su883). It holds 9 reactions and 15 genes.
The model assigns no subsystems; reactions are grouped by the KEGG pathway of their KEGG reaction, so a group may be only a fragment of its pathway. Arrows are two-way because the pipeline did not curate directions.

- H(+) + ADP + glycerone phosphate ⇌ ATP + glycerone in the intracellular. ATP:glycerone phosphotransferase (EC 2.7.1.29), encoded by Taci_1555 or Taci_1556 or MetaCyc_GH4K_1616_MONOMER or MetaCyc_GH4K_1617_MONOMER.
- H(+) + NADH(2-) + glycerone ⇌ NAD(+) + alditol in the intracellular. glycerol:NAD+ 2-oxidoreductase (EC 1.1.1.1, 1.1.1.14, 1.1.1.287, 1.1.1.6, 1.1.99.22), no gene assigned.
- H(+) + sn-glycerol 3-phosphate(2-) + ADP ⇌ ATP + alditol in the intracellular. ATP:glycerol 3-phosphotransferase (EC 2.7.1.30), encoded by Taci_1553 or MetaCyc_GH4K_1614_MONOMER.
- H2O + sn-glycerol 3-phosphate(2-) ⇌ alditol + phosphate in the intracellular. sn-glycerol-3-phosphate phosphohydrolase (EC 3.1.3.21), encoded by Taci_1553.
- H(+) + UDP + 1,2-diacyl-3-beta-D-galactosyl-sn-glycerol ⇌ 1,2-diacyl-sn-glycerol + UDP-alpha-D-galactose in the intracellular. UDPgalactose:1,2-diacylglycerol 3-beta-D-galactosyltransferase (EC 2.4.1.46), encoded by MetaCyc_GH4K_1828_MONOMER.
- H(+) + a 1,2-diacylglycerol-3-phosphate + ADP ⇌ ATP + 1,2-diacyl-sn-glycerol in the intracellular. ATP:1,2-diacylglycerol 3-phosphotransferase (EC 2.7.1.107), encoded by Taci_0815 or MetaCyc_GH4K_828_MONOMER.
- 1,2-diacyl-sn-glycerol + phosphate ⇌ a 1,2-diacylglycerol-3-phosphate + H2O in the intracellular. 1,2-diacyl-sn-glycerol 3-phosphate phosphohydrolase (EC 3.1.3.4, 3.1.3.81), encoded by Taci_0815.
- a 1,2-diacylglycerol-3-phosphate + CoA ⇌ 1-acyl-sn-glycerol 3-phosphate + acyl-CoA in the intracellular. acyl-CoA:1-acyl-sn-glycerol-3-phosphate 2-O-acyltransferase (EC 2.3.1.51), encoded by Taci_0434 or Taci_0781 or MetaCyc_GH4K_790_MONOMER.
- CoA + 1-acyl-sn-glycerol 3-phosphate ⇌ acyl-CoA + sn-glycerol 3-phosphate(2-) in the intracellular. acyl-CoA:sn-glycerol-3-phosphate 1-O-acyltransferase (EC 2.3.1.15), encoded by Taci_1101 or Taci_1406 or MetaCyc_GH4K_1453_MONOMER.